One subsystem of L_lactis_310 (DriesClose/Validation-PaRMMoSaHN), a genome-scale metabolic model of an organism or community that the file does not name: 5 reactions and 5 genes.

reaction | equation | compartment | EC | gene rule | PMID
murein D,D-carboxypeptidase (murein5p5p) (periplasm) | H2O + two linked disacharide pentapeptide murein units (uncrosslinked, middle of chain) <-> D-Alanine + two linked disacharide pentapeptide and tetrapeptide murein units (uncrosslinked, middle of chain) | cytosol | 3.4.16.4 | MAHDIM_02345 or MAHDIM_02560 or MAHDIM_02990 or MAHDIM_05080 or MAHDIM_12030 | -
murein D,D-carboxypeptidase (murein5px4p) (periplasm) | D-Alanine + two disacharide linked murein units, tetrapeptide corsslinked tetrapeptide (A2pm->D-ala) (middle of chain) -> H2O + two disacharide linked murein units, pentapeptide crosslinked tetrapeptide (A2pm->D-ala) (middle of chain) | cytosol | 3.4.16.4 | MAHDIM_02345 or MAHDIM_02560 or MAHDIM_02990 or MAHDIM_05080 or MAHDIM_12030 | -
murein D,D-carboxypeptidase (murein5px4px4p) (periplasm) | D-Alanine + three disacharide linked murein units (tetrapeptide crosslinked tetrapeptide (A2pm->D-ala) & tetrapeptide corsslinked tetrapeptide (A2pm->D-ala)) (middle of chain) -> H2O + three disacharide linked murein units (pentapeptide crosslinked tetrapeptide (A2pm->D-ala) tetrapeptide corsslinked tetrapeptide (A2pm->D-ala)) (middle of chain) | cytosol | 3.4.16.4 | MAHDIM_02345 or MAHDIM_02560 or MAHDIM_02990 or MAHDIM_05080 or MAHDIM_12030 | -
murein D,D-carboxypeptidase (murein5p4p) (periplasm) | H2O + two linked disacharide pentapeptide and tetrapeptide murein units (uncrosslinked, middle of chain) <-> D-Alanine + two linked disacharide tetrapeptide murein units (uncrosslinked, middle of chain) | cytosol | 3.4.16.4 | MAHDIM_02345 or MAHDIM_02560 or MAHDIM_02990 or MAHDIM_05080 or MAHDIM_12030 | -
murein D,D-carboxypeptidase (murein5p3p) (periplasm) | H2O + two linked disacharide pentapeptide and tripeptide murein units (uncrosslinked, middle of chain) <-> D-Alanine + two linked disacharide tetrapeptide and tripeptide murein units (uncrosslinked, middle of chain) | cytosol | 3.4.16.4 | MAHDIM_02345 or MAHDIM_02560 or MAHDIM_02990 or MAHDIM_05080 or MAHDIM_12030 | -

Genes: MAHDIM_02345, MAHDIM_02560, MAHDIM_02990, MAHDIM_05080, MAHDIM_12030

Subsystem: peptidoglycan maturation (meso-diaminopimelate containing)